O-Antigen nucleotide sugar biosynthesis - Maribacter sp. MJ134
KEGG pathway mare00541
Organism: Maribacter sp. MJ134 (Prokaryotes > Bacteria > Bacteroidota > Maribacter)
Derived from the reference map by orthology, which does not show that the pathway is active here.
Only part of this genome's gene assignments is listed here.
Class: Metabolism > Glycan biosynthesis and metabolism

[CMP-KDO biosynthesis, ribulose-5P => CMP-KDO (module M00063, complete in this genome)]
1. D-Ribulose 5-phosphate <=> D-Arabinose 5-phosphate. D-Arabinose 5-phosphate <=> D-Ribulose 5-phosphate (R01530, EC 5.3.1.13). Catalysed by arabinose-5-phosphate isomerase: EJ994_07590.
2. D-Arabinose 5-phosphate => 3-Deoxy-D-manno-octulosonate 8-phosphate. 3-Deoxy-D-manno-octulosonate 8-phosphate + Orthophosphate <=> Phosphoenolpyruvate + D-Arabinose 5-phosphate + H2O (R03254, EC 2.5.1.55). Catalysed by 2-dehydro-3-deoxyphosphooctonate aldolase (KDO 8-P synthase): EJ994_08850.
3. 3-Deoxy-D-manno-octulosonate 8-phosphate => 3-Deoxy-D-manno-octulosonate. 3-Deoxy-D-manno-octulosonate 8-phosphate + H2O <=> 3-Deoxy-D-manno-octulosonate + Orthophosphate (R03350, EC 3.1.3.45). Catalysed by 3-deoxy-D-manno-octulosonate 8-phosphate phosphatase (KDO 8-P phosphatase): EJ994_05350.
4. 3-Deoxy-D-manno-octulosonate => CMP-3-deoxy-D-manno-octulosonate. CTP + 3-Deoxy-D-manno-octulosonate <=> Diphosphate + CMP-3-deoxy-D-manno-octulosonate (R03351, EC 2.7.7.38). Catalysed by 3-deoxy-manno-octulosonate cytidylyltransferase (CMP-KDO synthetase): kdsB (EJ994_02420).

[dTDP-L-Rha biosynthesis, Glc-1P => dTDP-L-Rha (module M00793, complete in this genome)]
1. D-Glucose 1-phosphate => dTDP-glucose. dTTP + D-Glucose 1-phosphate <=> Diphosphate + dTDP-glucose (R02328, EC 2.7.7.24). Catalysed by glucose-1-phosphate thymidylyltransferase: rfbA (EJ994_13110).
2. dTDP-glucose => dTDP-4-oxo-6-deoxy-D-glucose. dTDP-glucose <=> dTDP-4-oxo-6-deoxy-D-glucose + H2O (R06513, EC 4.2.1.46). Catalysed by dTDP-glucose 4,6-dehydratase: EJ994_13040, rfbB (EJ994_13115).
3. dTDP-4-oxo-6-deoxy-D-glucose <=> dTDP-4-dehydro-beta-L-rhamnose (R06514, EC 5.1.3.13). Catalysed by dTDP-4-dehydrorhamnose 3,5-epimerase: rfbC (EJ994_13105).
4. dTDP-4-dehydro-beta-L-rhamnose => dTDP-L-rhamnose. dTDP-L-rhamnose + NADP+ <=> dTDP-4-dehydro-beta-L-rhamnose + NADPH + H+ (R02777, EC 1.1.1.133). Catalysed by dTDP-4-dehydrorhamnose reductase: rfbD (EJ994_13100).

[UDP-GalNAcA biosynthesis, UDP-GlcNAc => UDP-GalNAcA (module M01036, complete in this genome)]
1. UDP-N-acetyl-alpha-D-glucosamine => UDP-N-acetyl-2-amino-2-deoxy-D-glucuronate. UDP-N-acetyl-alpha-D-glucosamine + 2 NAD+ + H2O <=> UDP-N-acetyl-2-amino-2-deoxy-D-glucuronate + 2 NADH + 2 H+ (R00421, EC 1.1.1.136). Catalysed by UDP-N-acetyl-D-glucosamine/UDP-N-acetyl-D-galactosamine dehydrogenase: EJ994_06480.
2. UDP-N-acetyl-2-amino-2-deoxy-D-glucuronate <=> UDP-N-acetyl-D-galactosaminuronic acid (R08706, EC 5.1.3.45). Catalysed by UDP-N-acetylglucosamine/UDP-N-acetyl-alpha-D-glucosaminouronate 4-epimerase: EJ994_06465.
3. From the substrate of step 1: UDP-N-acetyl-alpha-D-glucosamine <=> UDP-N-acetyl-D-galactosamine (R00418, EC 5.1.3.7). Catalysed by UDP-N-acetylglucosamine/UDP-N-acetyl-alpha-D-glucosaminouronate 4-epimerase: EJ994_06465.
4. UDP-N-acetyl-D-galactosamine => UDP-N-acetyl-D-galactosaminuronic acid. UDP-N-acetyl-D-galactosamine + 2 NAD+ + H2O <=> UDP-N-acetyl-D-galactosaminuronic acid + 2 NADH + 2 H+ (R06894, EC 1.1.1.-). Catalysed by UDP-N-acetyl-D-glucosamine/UDP-N-acetyl-D-galactosamine dehydrogenase: EJ994_06480.

[dTDP-D-Fuc4NAc biosynthesis, Glc-1P => dTDP-D-Fuc4NAc (module M01025, complete in this genome)]
1. D-Glucose 1-phosphate => dTDP-glucose. Reaction R02328 (rfbA), as in step 1 of module M00793.
2. dTDP-glucose => dTDP-4-oxo-6-deoxy-D-glucose. Reaction R06513 (EJ994_13040, rfbB), as in step 2 of module M00793.
3. dTDP-4-oxo-6-deoxy-D-glucose => dTDP-4-amino-4,6-dideoxy-D-galactose. dTDP-4-amino-4,6-dideoxy-D-galactose + 2-Oxoglutarate <=> dTDP-4-oxo-6-deoxy-D-glucose + L-Glutamate (R04438, EC 2.6.1.59). Catalysed by dTDP-4-amino-4,6-dideoxygalactose transaminase: EJ994_13085.
4. dTDP-4-amino-4,6-dideoxy-D-galactose => dTDP-4-acetamido-4,6-dideoxy-alpha-D-galactose. Acetyl-CoA + dTDP-4-amino-4,6-dideoxy-D-galactose <=> CoA + dTDP-4-acetamido-4,6-dideoxy-alpha-D-galactose (R10142, EC 2.3.1.210). Catalysed by dTDP-4-amino-4,6-dideoxy-D-galactose acyltransferase: EJ994_13090.

[Further reactions]
  UDP-glucose => UDP-glucuronate. UDP-glucose + H2O + 2 NAD+ <=> UDP-glucuronate + 2 NADH + 2 H+ (R00286, EC 1.1.1.22). Catalysed by UDPglucose 6-dehydrogenase: EJ994_06475.
  UDP-2-acetamido-2-deoxy-alpha-D-ribo-hex-3-uluronate => UDP-2-acetamido-3-amino-2,3-dideoxy-alpha-D-glucuronate. UDP-2-acetamido-2-deoxy-alpha-D-ribo-hex-3-uluronate + L-Glutamate <=> UDP-2-acetamido-3-amino-2,3-dideoxy-alpha-D-glucuronate + 2-Oxoglutarate (R10141, EC 2.6.1.98). Catalysed by UDP-2-acetamido-2-deoxy-ribo-hexuluronate aminotransferase: EJ994_10130.
  D-Mannose 1-phosphate <=> GDP-mannose. GTP + D-Mannose 1-phosphate <=> Diphosphate + GDP-mannose (R00885, EC 2.7.7.13). Catalysed by mannose-1-phosphate guanylyltransferase: EJ994_00335.

[Modules complete in this genome]
  CMP-KDO biosynthesis, ribulose-5P => CMP-KDO (M00063)
  dTDP-L-Rha biosynthesis, Glc-1P => dTDP-L-Rha (M00793)
  UDP-GalNAcA biosynthesis, UDP-GlcNAc => UDP-GalNAcA (M01036)
  dTDP-D-Fuc4NAc biosynthesis, Glc-1P => dTDP-D-Fuc4NAc (M01025)
